# De Novo Triacylglycerol Biosynthesis TG(a-25:0/10:0/10:0) (SMP0038735, PW039639)

Organism: Homo sapiens
Category: Metabolic

## Summary
A triglyceride (TG, triacylglycerol, TAG, or triacylglyceride) is an ester derived from glycerol and three fatty acids. Triglycerides are the main constituents of body fat in humans and other animals, as well as vegetable fat. They are also present in the blood to enable the bidirectional transference of adipose fat and blood glucose from the liver, and are a major component of human skin oils. (Wikipedia) De novo biosynthesis of triglycerides is also known as the phosphatidic acid pathway, and it is mainly associated with the liver and adipose tissue. All membrane-localized enzymes are coloured dark green in the image. First, dihydroxyacetone phosphate (or glycerone phosphate) from glycolysis is used by the cytosolic enzyme glycerol-3-phosphate dehydrogenase [NAD(+)] to synthesize sn-glycerol 3-phosphate. Second, the mitochondrial outer membrane enzyme glycerol-3-phosphate acyltransferase esterifies an acyl-group to the sn-1 position of sn-glycerol 3-phosphate to form 1-acyl-sn-glycerol 3-phosphate (lysophosphatidic acid or LPA). The next three steps are localized to the endoplasmic reticulum membrane. The enzyme 1-acyl-sn-glycerol-3-phosphate acyltransferase converts LPA into phosphatidic acid (1,2-diacyl-sn-glycerol 3-phosphate) by esterifying an acyl-group to the sn-2 position of the glycerol backbone. Next, magnesium-dependent phosphatidate phosphatase catalyzes the conversion of phosphatidic acid into diacylglycerol. Last, the enzyme diacylglycerol O-acyltransferase synthesizes triacylglycerol from diacylglycerol and a fatty acyl-CoA.

## Proteins
Glycerol-3-phosphate acyltransferase 1, mitochondrial (GPAM, Q9HCL2); Glycerol-3-phosphate dehydrogenase [NAD(+)], cytoplasmic (GPD1, P21695); 1-acyl-sn-glycerol-3-phosphate acyltransferase alpha (AGPAT1, Q99943); Diacylglycerol O-acyltransferase 1 (DGAT1, O75907); Phosphatidate phosphatase LPIN1 (LPIN1, Q14693)

## Metabolites
Anteisopentacosanoyl-CoA; Coenzyme A; DG(a-25:0/10:0/0:0); Decanoyl-CoA; Dihydroxyacetone phosphate; Glycerol 3-phosphate; Hydrogen Ion; LPA(a-25:0/0:0); NAD; NADH; PA(a-25:0/10:0); Phosphate; TG(a-25:0/10:0/10:0); Water

## Reactions
1. NADH + Dihydroxyacetone phosphate + Hydrogen Ion => NAD + Glycerol 3-phosphate; enzyme: Glycerol-3-phosphate dehydrogenase [NAD(+)], cytoplasmic (GPD1)
2. Anteisopentacosanoyl-CoA + Glycerol 3-phosphate => Coenzyme A + LPA(a-25:0/0:0); enzyme: Glycerol-3-phosphate acyltransferase 1, mitochondrial (GPAM)
3. LPA(a-25:0/0:0) + Decanoyl-CoA => Coenzyme A + PA(a-25:0/10:0); enzyme: 1-acyl-sn-glycerol-3-phosphate acyltransferase alpha (AGPAT1)
4. Water + PA(a-25:0/10:0) => DG(a-25:0/10:0/0:0) + Phosphate; enzyme: Phosphatidate phosphatase LPIN1 (LPIN1)
5. DG(a-25:0/10:0/0:0) + Decanoyl-CoA => Coenzyme A + TG(a-25:0/10:0/10:0); enzyme: Diacylglycerol O-acyltransferase 1 (DGAT1)

## Linked pathways
Glycolysis via Dihydroxyacetone phosphate

## References
PMID 18238778, PMID 21873652, PMID 16214399, PMID 8944226, PMID 24549054, PMID 7772607, PMID 14702039, PMID 17974005